miBC2022_Adlercreutzia_agrestimuris_DSM109821-draft (thh32/MiMiC2), a genome-scale metabolic model of an organism or community that the file does not name: subsystems with one or two reactions (part 3 of 4)

PRPP biosynthesis
1. ATP:D-ribose-5-phosphate diphosphotransferase (rxn00770_c0), EC 2.7.6.1
   ATP + ribose-5-phosphate => H+ + AMP + PRPP  (cytosol)
   Genes: NODE_1_length_816679_cov_539.332728_149587_148619
2. ATP:D-ribose-5-phosphate diphosphotransferase (rxn15108_c0), EC 2.7.6.1
   ATP + alpha-D-Ribose 5-phosphate => H+ + AMP + PRPP  (cytosol)
   Genes: NODE_1_length_816679_cov_539.332728_149587_148619

arsenate detoxification V
1. D-Glyceraldehyde-3-phosphate:NAD+ oxidoreductase(phosphorylating) (rxn00781_c0), EC 1.2.1.12
   Phosphate + NAD + Glyceraldehyde3-phosphate <=> H+ + NADH + 1,3-Bisphospho-D-glycerate  (cytosol)
   Genes: NODE_5_length_122310_cov_510.707076_6359_5370

pyrimidine ribonucleosides salvage II
1. Uridine ribohydrolase (rxn00797_c0), EC 3.2.2.3
   H2O + Uridine <=> Uracil + D-Ribose  (cytosol)
   Genes: NODE_1_length_816679_cov_539.332728_736952_738427 or NODE_1_length_816679_cov_539.332728_187978_186515
2. Uridine ribohydrolase (rxn15118_c0), EC 3.2.2.3
   H2O + Uridine <=> Uracil + beta-D-Ribofuranose  (cytosol)
   Genes: NODE_1_length_816679_cov_539.332728_736952_738427 or NODE_1_length_816679_cov_539.332728_187978_186515

canavanine biosynthesis
1. L-Citrulline:L-aspartate ligase (AMP-forming) (rxn01434_c0), EC 6.3.4.5
   ATP + L-Aspartate + Citrulline => 2 H+ + AMP + PPi + L-Argininosuccinate  (cytosol)
   Genes: NODE_3_length_287758_cov_510.490171_35576_36316 or NODE_2_length_567955_cov_523.335866_550154_548976
2. 2-(Nomega-L-arginino)succinate arginine-lyase (fumarate-forming) (rxn00802_c0), EC 4.3.2.1
   L-Argininosuccinate <=> L-Arginine + Fumarate  (cytosol)
   Genes: NODE_2_length_567955_cov_523.335866_548795_547482

inosine 5'-phosphate degradation
1. IMP:NAD+ oxidoreductase (rxn00834_c0), EC 1.1.1.205, 1.2.1.14
   H2O + NAD + IMP <=> H+ + NADH + XMP  (cytosol)
   Genes: NODE_1_length_816679_cov_539.332728_814903_816399
2. 6-thioinosine 5'-monophosphate:NAD+ oxidoreductase (rxn11768_c0), EC 1.1.1.205, 1.2.1.14
   H2O + NAD + 6-Thioinosine 5'-monophosphate <=> H+ + NADH + 6-Thioxanthine 5'-monophosphate  (cytosol)
   Genes: NODE_1_length_816679_cov_539.332728_814903_816399

adenosine nucleotides degradation I
1. IMP:NAD+ oxidoreductase (rxn00834_c0), EC 1.1.1.205, 1.2.1.14
   H2O + NAD + IMP <=> H+ + NADH + XMP  (cytosol)
   Genes: NODE_1_length_816679_cov_539.332728_814903_816399
2. 6-thioinosine 5'-monophosphate:NAD+ oxidoreductase (rxn11768_c0), EC 1.1.1.205, 1.2.1.14
   H2O + NAD + 6-Thioinosine 5'-monophosphate <=> H+ + NADH + 6-Thioxanthine 5'-monophosphate  (cytosol)
   Genes: NODE_1_length_816679_cov_539.332728_814903_816399

L-arginine degradation IV (arginine decarboxylase/agmatine deiminase pathway)
1. Agmatine iminohydrolase (rxn01029_c0), EC 3.5.3.12
   H2O + Agmatine => NH3 + N-Carbamoylputrescine  (cytosol)
   Genes: NODE_1_length_816679_cov_539.332728_719875_721074
2. N-Carbamoylputrescine amidohydrolase (rxn00853_c0), EC 3.5.1.53
   2 H+ + H2O + N-Carbamoylputrescine => CO2 + NH3 + Putrescine  (cytosol)
   Genes: NODE_1_length_816679_cov_539.332728_684685_685587

putrescine biosynthesis II
1. Agmatine iminohydrolase (rxn01029_c0), EC 3.5.3.12
   H2O + Agmatine => NH3 + N-Carbamoylputrescine  (cytosol)
   Genes: NODE_1_length_816679_cov_539.332728_719875_721074
2. N-Carbamoylputrescine amidohydrolase (rxn00853_c0), EC 3.5.1.53
   2 H+ + H2O + N-Carbamoylputrescine => CO2 + NH3 + Putrescine  (cytosol)
   Genes: NODE_1_length_816679_cov_539.332728_684685_685587

L-histidine degradation IV
1. L-histidine:2-oxoglutarate aminotransferase (rxn00862_c0), EC 2.6.1.38
   2-Oxoglutarate + L-Histidine <=> L-Glutamate + Imidazole pyruvate  (cytosol)
   Genes: NODE_2_length_567955_cov_523.335866_413601_414611

imidazole-lactate degradation
1. L-histidine:2-oxoglutarate aminotransferase (rxn00862_c0), EC 2.6.1.38
   2-Oxoglutarate + L-Histidine <=> L-Glutamate + Imidazole pyruvate  (cytosol)
   Genes: NODE_2_length_567955_cov_523.335866_413601_414611

formaldehyde oxidation VII (THF pathway)
1. 5,10-methylenetetrahydrofolate:NADP+ oxidoreductase (rxn00907_c0), EC 1.5.1.5
   NADP + 5-10-Methylenetetrahydrofolate <=> NADPH + 5-10-Methenyltetrahydrofolate  (cytosol)
   Genes: NODE_1_length_816679_cov_539.332728_241972_241127
2. 5,10-Methenyltetrahydrofolate 5-hydrolase(decyclizing) (rxn01211_c0), EC 3.5.4.9
   H2O + 5-10-Methenyltetrahydrofolate <=> H+ + 10-Formyltetrahydrofolate  (cytosol)
   Genes: NODE_1_length_816679_cov_539.332728_241972_241127

L-citrulline degradation
1. Carbamoyl-phosphate:L-ornithine carbamoyltransferase (rxn01019_c0), EC 2.1.3.3
   Carbamoylphosphate + Ornithine <=> H+ + Phosphate + Citrulline  (cytosol)
   Genes: NODE_3_length_287758_cov_510.490171_276804_275815

benzoate degradation II (aerobic and anaerobic)
1. Benzoate:CoA ligase (AMP-forming) (rxn01035_c0), EC 6.2.1.25
   ATP + CoA + Benzoate => H+ + AMP + PPi + Benzoyl-CoA  (cytosol)
   Genes: NODE_3_length_287758_cov_510.490171_71608_73197

tetrahydroxyxanthone biosynthesis (from benzoate)
1. Benzoate:CoA ligase (AMP-forming) (rxn01035_c0), EC 6.2.1.25
   ATP + CoA + Benzoate => H+ + AMP + PPi + Benzoyl-CoA  (cytosol)
   Genes: NODE_3_length_287758_cov_510.490171_71608_73197

salicortin biosynthesis
1. Benzoate:CoA ligase (AMP-forming) (rxn01035_c0), EC 6.2.1.25
   ATP + CoA + Benzoate => H+ + AMP + PPi + Benzoyl-CoA  (cytosol)
   Genes: NODE_3_length_287758_cov_510.490171_71608_73197

L-threonine biosynthesis
1. O-phospho-L-homoserine phosphate-lyase (adding water;L-threonine-forming) (rxn01069_c0), EC 4.2.3.1
   H2O + O-Phospho-L-homoserine <=> Phosphate + L-Threonine  (cytosol)
   Genes: NODE_1_length_816679_cov_539.332728_100411_101736
2. O-Phospho-4-hydroxy-L-threonine phospho-lyase (adding water) (rxn03446_c0), EC 4.2.3.1
   H2O + 4-(Phosphonooxy)-threonine <=> Phosphate + 4-Hydroxy-L-threonine  (cytosol)
   Genes: NODE_1_length_816679_cov_539.332728_100411_101736

UDP-beta-L-arabinose biosynthesis I (from UDP-alpha-D-xylose)
1. UDP-L-arabinose 4-epimerase (rxn01075_c0), EC 5.1.3.5
   UDP-L-arabinose <=> UDP-xylose  (cytosol)
   Genes: NODE_1_length_816679_cov_539.332728_731523_730432

Rapoport-Luebering glycolytic shunt
1. 2-Phospho-D-glycerate 2,3-phosphomutase (rxn01106_c0), EC 5.4.2.12
   2-Phospho-D-glycerate <=> 3-Phosphoglycerate  (cytosol)
   Genes: NODE_5_length_122310_cov_510.707076_3214_1700

4-deoxy-L-threo-hex-4-enopyranuronate degradation
1. 2-Dehydro-3-deoxy-D-gluconate:NAD+ 5-oxidoreductase (rxn01124_c0), EC 1.1.1.125
   NAD + 2-keto-3-deoxygluconate <=> H+ + NADH + 2,5-Diketo-3-deoxy-D-gluconate  (cytosol)
   Genes: NODE_2_length_567955_cov_523.335866_29084_28287
2. D-4-Hydroxy-2-oxoglutarate glyoxylate-lyase (rxn15044_c0), EC 4.1.1.112, 4.1.1.3, 7.2.4.2
   (2R)-2-hydroxy-4-oxopentanedioate <=> Pyruvate + Glyoxalate  (cytosol)
   Genes: NODE_2_length_567955_cov_523.335866_91433_93217

3,6-anhydro-alpha-L-galactopyranose degradation
1. 2-Dehydro-3-deoxy-D-gluconate:NAD+ 5-oxidoreductase (rxn01124_c0), EC 1.1.1.125
   NAD + 2-keto-3-deoxygluconate <=> H+ + NADH + 2,5-Diketo-3-deoxy-D-gluconate  (cytosol)
   Genes: NODE_2_length_567955_cov_523.335866_29084_28287
2. D-4-Hydroxy-2-oxoglutarate glyoxylate-lyase (rxn15044_c0), EC 4.1.1.112, 4.1.1.3, 7.2.4.2
   (2R)-2-hydroxy-4-oxopentanedioate <=> Pyruvate + Glyoxalate  (cytosol)
   Genes: NODE_2_length_567955_cov_523.335866_91433_93217

2-deoxy-D-glucose 6-phosphate degradation
1. 2-Dehydro-3-deoxy-D-gluconate:NAD+ 5-oxidoreductase (rxn01124_c0), EC 1.1.1.125
   NAD + 2-keto-3-deoxygluconate <=> H+ + NADH + 2,5-Diketo-3-deoxy-D-gluconate  (cytosol)
   Genes: NODE_2_length_567955_cov_523.335866_29084_28287
2. 2-deoxy-D-gluconate 3-dehydrogenase (rxn02842_c0), EC 1.1.1.125
   NAD + 2-Deoxy-D-gluconate <=> H+ + NADH + 3-Dehydro-2-deoxy-D-gluconate  (cytosol)
   Genes: NODE_2_length_567955_cov_523.335866_29084_28287

purine deoxyribonucleosides salvage
1. ATP:dAMP phosphotransferase (rxn01127_c0), EC 2.7.4.3
   H+ + ATP + dAMP <=> ADP + dADP  (cytosol)
   Genes: NODE_4_length_266613_cov_517.360375_159552_160160

oxalate degradation III
1. Succinyl-CoA:oxalate CoA-transferase (rxn01136_c0), EC 2.8.3.2
   H+ + Oxalate + Succinyl-CoA <=> Succinate + Oxalyl-CoA  (cytosol)
   Genes: NODE_1_length_816679_cov_539.332728_29348_30595
2. oxalyl-CoA carboxy-lyase (formyl-CoA-forming) (rxn01395_c0), EC 4.1.1.8
   H+ + Oxalyl-CoA => CO2 + Formyl-CoA  (cytosol)
   Genes: NODE_1_length_816679_cov_539.332728_44192_42519

methylamine degradation II
1. L-Glutamate:methylamine ligase (ADP-forming) (rxn01159_c0), EC 6.3.4.12
   ATP + L-Glutamate + Methanamine => H+ + ADP + Phosphate + N5-Methyl-L-glutamine  (cytosol)
   Genes: NODE_3_length_287758_cov_510.490171_7844_9166

L-histidine degradation III
1. 5,10-Methenyltetrahydrofolate 5-hydrolase(decyclizing) (rxn01211_c0), EC 3.5.4.9
   H2O + 5-10-Methenyltetrahydrofolate <=> H+ + 10-Formyltetrahydrofolate  (cytosol)
   Genes: NODE_1_length_816679_cov_539.332728_241972_241127

tetrahydrofolate salvage from 5,10-methenyltetrahydrofolate
1. 5,10-Methenyltetrahydrofolate 5-hydrolase(decyclizing) (rxn01211_c0), EC 3.5.4.9
   H2O + 5-10-Methenyltetrahydrofolate <=> H+ + 10-Formyltetrahydrofolate  (cytosol)
   Genes: NODE_1_length_816679_cov_539.332728_241972_241127

L-glutamate degradation IX (via 4-aminobutanoate)
1. 3-Sulfo-L-alanine carboxy-lyase (taurine-forming) (rxn01231_c0), EC 4.1.1.29
   H+ + L-Cysteate => CO2 + Taurine  (cytosol)
   Genes: NODE_3_length_287758_cov_510.490171_139935_140990

L-glutamate degradation IV
1. 3-Sulfo-L-alanine carboxy-lyase (taurine-forming) (rxn01231_c0), EC 4.1.1.29
   H+ + L-Cysteate => CO2 + Taurine  (cytosol)
   Genes: NODE_3_length_287758_cov_510.490171_139935_140990

taurine biosynthesis I
1. 3-Sulfo-L-alanine carboxy-lyase (taurine-forming) (rxn01231_c0), EC 4.1.1.29
   H+ + L-Cysteate => CO2 + Taurine  (cytosol)
   Genes: NODE_3_length_287758_cov_510.490171_139935_140990

chorismate biosynthesis from 3-dehydroquinate
1. Phosphoenolpyruvate:3-phosphoshikimate 5-O-(1-carboxyvinyl)-transferase (rxn02476_c0), EC 2.5.1.19
   Phosphoenolpyruvate + 3-phosphoshikimate <=> Phosphate + 5-O--1-Carboxyvinyl-3-phosphoshikimate  (cytosol)
   Genes: NODE_5_length_122310_cov_510.707076_83614_82361
2. 5-O-(1-Carboxyvinyl)-3-phosphoshikimate phosphate-lyase (chorismate-forming) (rxn01255_c0), EC 4.2.3.5, 4.6.1.4
   5-O--1-Carboxyvinyl-3-phosphoshikimate => Phosphate + Chorismate  (cytosol)
   Genes: NODE_2_length_567955_cov_523.335866_85102_86250

NAD salvage pathway V (PNC V cycle)
1. Nicotinate D-ribonucleotide:diphosphate phosphoribosyltransferase (rxn01265_c0), EC 6.3.4.21, 2.4.2.11
   PRPP + Niacin => PPi + Nicotinate ribonucleotide  (cytosol)
   Genes: NODE_2_length_567955_cov_523.335866_449624_451003
2. nicotinic acid mononucleotide pyrophosphorylase (rxn08981_c0), EC 6.3.4.21, 2.4.2.11
   H2O + ATP + PRPP + Niacin => H+ + ADP + Phosphate + PPi + Nicotinate ribonucleotide  (cytosol)
   Genes: NODE_2_length_567955_cov_523.335866_449624_451003

pentose phosphate pathway (non-oxidative branch)
1. sedoheptulose-7-phosphate:D-glyceraldehyde-3-phosphate glyceronetransferase (rxn01333_c0), EC 2.2.1.2
   Glyceraldehyde3-phosphate + Sedoheptulose7-phosphate <=> D-fructose-6-phosphate + D-Erythrose4-phosphate  (cytosol)
   Genes: NODE_2_length_567955_cov_523.335866_418058_418726

formaldehyde assimilation II (assimilatory RuMP Cycle)
1. sedoheptulose-7-phosphate:D-glyceraldehyde-3-phosphate glyceronetransferase (rxn01333_c0), EC 2.2.1.2
   Glyceraldehyde3-phosphate + Sedoheptulose7-phosphate <=> D-fructose-6-phosphate + D-Erythrose4-phosphate  (cytosol)
   Genes: NODE_2_length_567955_cov_523.335866_418058_418726

creatinine degradation I
1. Creatinine amidohydrolase (rxn01374_c0), EC 3.5.2.10
   H2O + Creatinine <=> Creatine  (cytosol)
   Genes: NODE_2_length_567955_cov_523.335866_461677_460901

choline biosynthesis III
1. CTP:choline-phosphate cytidylyltransferase (rxn01380_c0), EC 2.7.7.15
   CTP + Phosphocholine <=> PPi + CDPcholine  (cytosol)
   Genes: NODE_3_length_287758_cov_510.490171_1301_2866 or NODE_5_length_122310_cov_510.707076_115356_113881
2. CTP:choline-phosphate cytidylyltransferase (rxn01885_c0), EC 2.7.7.15
   CTP + 2-Trimethylaminoethylphosphonate <=> PPi + CMP-2-trimethylaminoethylphosphonate  (cytosol)
   Genes: NODE_3_length_287758_cov_510.490171_1301_2866 or NODE_5_length_122310_cov_510.707076_115356_113881

phosphatidylcholine biosynthesis II
1. CTP:choline-phosphate cytidylyltransferase (rxn01380_c0), EC 2.7.7.15
   CTP + Phosphocholine <=> PPi + CDPcholine  (cytosol)
   Genes: NODE_3_length_287758_cov_510.490171_1301_2866 or NODE_5_length_122310_cov_510.707076_115356_113881
2. CTP:choline-phosphate cytidylyltransferase (rxn01885_c0), EC 2.7.7.15
   CTP + 2-Trimethylaminoethylphosphonate <=> PPi + CMP-2-trimethylaminoethylphosphonate  (cytosol)
   Genes: NODE_3_length_287758_cov_510.490171_1301_2866 or NODE_5_length_122310_cov_510.707076_115356_113881

D-glucuronate degradation I
1. Xylitol:NADP+ 4-oxidoreductase (L-xylulose-forming) (rxn01392_c0), EC 1.1.1.10
   NADP + Xylitol <=> H+ + NADPH + L-Lyxulose  (cytosol)
   Genes: NODE_3_length_287758_cov_510.490171_35576_36316

oxalate degradation VI
1. oxalyl-CoA carboxy-lyase (formyl-CoA-forming) (rxn01395_c0), EC 4.1.1.8
   H+ + Oxalyl-CoA => CO2 + Formyl-CoA  (cytosol)
   Genes: NODE_1_length_816679_cov_539.332728_44192_42519

L-lysine degradation XI (mammalian)
1. L-2-Aminoadipate:2-oxoglutarate aminotransferase (rxn01423_c0), EC 2.6.1.39
   2-Oxoglutarate + L-2-Aminoadipate <=> L-Glutamate + 2-Oxoadipate  (cytosol)
   Genes: NODE_1_length_816679_cov_539.332728_704417_703284 or NODE_1_length_816679_cov_539.332728_630055_631233

L-lysine degradation V
1. L-2-Aminoadipate:2-oxoglutarate aminotransferase (rxn01423_c0), EC 2.6.1.39
   2-Oxoglutarate + L-2-Aminoadipate <=> L-Glutamate + 2-Oxoadipate  (cytosol)
   Genes: NODE_1_length_816679_cov_539.332728_704417_703284 or NODE_1_length_816679_cov_539.332728_630055_631233

L-lysine degradation II (L-pipecolate pathway)
1. L-2-Aminoadipate:2-oxoglutarate aminotransferase (rxn01423_c0), EC 2.6.1.39
   2-Oxoglutarate + L-2-Aminoadipate <=> L-Glutamate + 2-Oxoadipate  (cytosol)
   Genes: NODE_1_length_816679_cov_539.332728_704417_703284 or NODE_1_length_816679_cov_539.332728_630055_631233

N-acetyl-D-galactosamine degradation
1. N-Acetyl-D-glucosamine-6-phosphate amidohydrolase (rxn01484_c0), EC 3.5.1.25, 3.5.1.80
   H2O + N-Acetyl-D-glucosamine 6-phosphate => Acetate + D-Glucosamine phosphate  (cytosol)
   Genes: NODE_4_length_266613_cov_517.360375_163543_164574
2. N-Acetyl-D-galactosamine 6-phosphate amidohydrolase (rxn03504_c0), EC 3.5.1.25, 3.5.1.80
   H2O + N-Acetyl-D-galactosamine 6-phosphate <=> Acetate + D-Galactosamine 6-phosphate  (cytosol)
   Genes: NODE_4_length_266613_cov_517.360375_163543_164574

D-galactosamine and N-acetyl-D-galactosamine degradation
1. N-Acetyl-D-glucosamine-6-phosphate amidohydrolase (rxn01484_c0), EC 3.5.1.25, 3.5.1.80
   H2O + N-Acetyl-D-glucosamine 6-phosphate => Acetate + D-Glucosamine phosphate  (cytosol)
   Genes: NODE_4_length_266613_cov_517.360375_163543_164574
2. N-Acetyl-D-galactosamine 6-phosphate amidohydrolase (rxn03504_c0), EC 3.5.1.25, 3.5.1.80
   H2O + N-Acetyl-D-galactosamine 6-phosphate <=> Acetate + D-Galactosamine 6-phosphate  (cytosol)
   Genes: NODE_4_length_266613_cov_517.360375_163543_164574

dTDP-L-rhamnose biosynthesis
1. dTTP:alpha-D-glucose-1-phosphate thymidylyltransferase (rxn01675_c0), EC 2.7.7.24
   Glucose-1-phosphate + TTP <=> PPi + dTDPglucose  (cytosol)
   Genes: NODE_2_length_567955_cov_523.335866_250201_251061
2. dTDPglucose 4,6-hydro-lyase (rxn01997_c0), EC 4.2.1.46
   dTDPglucose => H2O + dTDP-4-oxo-6-deoxy-D-glucose  (cytosol)
   Genes: NODE_2_length_567955_cov_523.335866_251146_252171

dTDP-D-forosamine biosynthesis
1. dTTP:alpha-D-glucose-1-phosphate thymidylyltransferase (rxn01675_c0), EC 2.7.7.24
   Glucose-1-phosphate + TTP <=> PPi + dTDPglucose  (cytosol)
   Genes: NODE_2_length_567955_cov_523.335866_250201_251061
2. dTDPglucose 4,6-hydro-lyase (rxn01997_c0), EC 4.2.1.46
   dTDPglucose => H2O + dTDP-4-oxo-6-deoxy-D-glucose  (cytosol)
   Genes: NODE_2_length_567955_cov_523.335866_251146_252171

dTDP-3-acetamido-alpha-D-fucose biosynthesis
1. dTTP:alpha-D-glucose-1-phosphate thymidylyltransferase (rxn01675_c0), EC 2.7.7.24
   Glucose-1-phosphate + TTP <=> PPi + dTDPglucose  (cytosol)
   Genes: NODE_2_length_567955_cov_523.335866_250201_251061
2. dTDPglucose 4,6-hydro-lyase (rxn01997_c0), EC 4.2.1.46
   dTDPglucose => H2O + dTDP-4-oxo-6-deoxy-D-glucose  (cytosol)
   Genes: NODE_2_length_567955_cov_523.335866_251146_252171

dTDP-D-olivose, dTDP-D-oliose and dTDP-D-mycarose biosynthesis
1. dTTP:alpha-D-glucose-1-phosphate thymidylyltransferase (rxn01675_c0), EC 2.7.7.24
   Glucose-1-phosphate + TTP <=> PPi + dTDPglucose  (cytosol)
   Genes: NODE_2_length_567955_cov_523.335866_250201_251061
2. dTDPglucose 4,6-hydro-lyase (rxn01997_c0), EC 4.2.1.46
   dTDPglucose => H2O + dTDP-4-oxo-6-deoxy-D-glucose  (cytosol)
   Genes: NODE_2_length_567955_cov_523.335866_251146_252171

dTDP-L-olivose biosynthesis
1. dTTP:alpha-D-glucose-1-phosphate thymidylyltransferase (rxn01675_c0), EC 2.7.7.24
   Glucose-1-phosphate + TTP <=> PPi + dTDPglucose  (cytosol)
   Genes: NODE_2_length_567955_cov_523.335866_250201_251061
2. dTDPglucose 4,6-hydro-lyase (rxn01997_c0), EC 4.2.1.46
   dTDPglucose => H2O + dTDP-4-oxo-6-deoxy-D-glucose  (cytosol)
   Genes: NODE_2_length_567955_cov_523.335866_251146_252171

dTDP-L-mycarose biosynthesis
1. dTTP:alpha-D-glucose-1-phosphate thymidylyltransferase (rxn01675_c0), EC 2.7.7.24
   Glucose-1-phosphate + TTP <=> PPi + dTDPglucose  (cytosol)
   Genes: NODE_2_length_567955_cov_523.335866_250201_251061
2. dTDPglucose 4,6-hydro-lyase (rxn01997_c0), EC 4.2.1.46
   dTDPglucose => H2O + dTDP-4-oxo-6-deoxy-D-glucose  (cytosol)
   Genes: NODE_2_length_567955_cov_523.335866_251146_252171

dTDP-L-megosamine biosynthesis
1. dTTP:alpha-D-glucose-1-phosphate thymidylyltransferase (rxn01675_c0), EC 2.7.7.24
   Glucose-1-phosphate + TTP <=> PPi + dTDPglucose  (cytosol)
   Genes: NODE_2_length_567955_cov_523.335866_250201_251061
2. dTDPglucose 4,6-hydro-lyase (rxn01997_c0), EC 4.2.1.46
   dTDPglucose => H2O + dTDP-4-oxo-6-deoxy-D-glucose  (cytosol)
   Genes: NODE_2_length_567955_cov_523.335866_251146_252171

dTDP-4-O-demethyl-beta-L-noviose biosynthesis
1. dTTP:alpha-D-glucose-1-phosphate thymidylyltransferase (rxn01675_c0), EC 2.7.7.24
   Glucose-1-phosphate + TTP <=> PPi + dTDPglucose  (cytosol)
   Genes: NODE_2_length_567955_cov_523.335866_250201_251061
2. dTDPglucose 4,6-hydro-lyase (rxn01997_c0), EC 4.2.1.46
   dTDPglucose => H2O + dTDP-4-oxo-6-deoxy-D-glucose  (cytosol)
   Genes: NODE_2_length_567955_cov_523.335866_251146_252171

dTDP-D-beta-fucofuranose biosynthesis
1. dTTP:alpha-D-glucose-1-phosphate thymidylyltransferase (rxn01675_c0), EC 2.7.7.24
   Glucose-1-phosphate + TTP <=> PPi + dTDPglucose  (cytosol)
   Genes: NODE_2_length_567955_cov_523.335866_250201_251061
2. dTDPglucose 4,6-hydro-lyase (rxn01997_c0), EC 4.2.1.46
   dTDPglucose => H2O + dTDP-4-oxo-6-deoxy-D-glucose  (cytosol)
   Genes: NODE_2_length_567955_cov_523.335866_251146_252171

dTDP-3-acetamido-3,6-dideoxy-alpha-D-glucose biosynthesis
1. dTTP:alpha-D-glucose-1-phosphate thymidylyltransferase (rxn01675_c0), EC 2.7.7.24
   Glucose-1-phosphate + TTP <=> PPi + dTDPglucose  (cytosol)
   Genes: NODE_2_length_567955_cov_523.335866_250201_251061
2. dTDPglucose 4,6-hydro-lyase (rxn01997_c0), EC 4.2.1.46
   dTDPglucose => H2O + dTDP-4-oxo-6-deoxy-D-glucose  (cytosol)
   Genes: NODE_2_length_567955_cov_523.335866_251146_252171

dTDP-6-deoxy-alpha-D-allose biosynthesis
1. dTTP:alpha-D-glucose-1-phosphate thymidylyltransferase (rxn01675_c0), EC 2.7.7.24
   Glucose-1-phosphate + TTP <=> PPi + dTDPglucose  (cytosol)
   Genes: NODE_2_length_567955_cov_523.335866_250201_251061
2. dTDPglucose 4,6-hydro-lyase (rxn01997_c0), EC 4.2.1.46
   dTDPglucose => H2O + dTDP-4-oxo-6-deoxy-D-glucose  (cytosol)
   Genes: NODE_2_length_567955_cov_523.335866_251146_252171

dTDP-alpha-D-mycaminose biosynthesis
1. dTTP:alpha-D-glucose-1-phosphate thymidylyltransferase (rxn01675_c0), EC 2.7.7.24
   Glucose-1-phosphate + TTP <=> PPi + dTDPglucose  (cytosol)
   Genes: NODE_2_length_567955_cov_523.335866_250201_251061
2. dTDPglucose 4,6-hydro-lyase (rxn01997_c0), EC 4.2.1.46
   dTDPglucose => H2O + dTDP-4-oxo-6-deoxy-D-glucose  (cytosol)
   Genes: NODE_2_length_567955_cov_523.335866_251146_252171

dTDP-beta-L-4-epi-vancosamine biosynthesis
1. dTTP:alpha-D-glucose-1-phosphate thymidylyltransferase (rxn01675_c0), EC 2.7.7.24
   Glucose-1-phosphate + TTP <=> PPi + dTDPglucose  (cytosol)
   Genes: NODE_2_length_567955_cov_523.335866_250201_251061
2. dTDPglucose 4,6-hydro-lyase (rxn01997_c0), EC 4.2.1.46
   dTDPglucose => H2O + dTDP-4-oxo-6-deoxy-D-glucose  (cytosol)
   Genes: NODE_2_length_567955_cov_523.335866_251146_252171

dTDP-beta-L-digitoxose biosynthesis
1. dTTP:alpha-D-glucose-1-phosphate thymidylyltransferase (rxn01675_c0), EC 2.7.7.24
   Glucose-1-phosphate + TTP <=> PPi + dTDPglucose  (cytosol)
   Genes: NODE_2_length_567955_cov_523.335866_250201_251061
2. dTDPglucose 4,6-hydro-lyase (rxn01997_c0), EC 4.2.1.46
   dTDPglucose => H2O + dTDP-4-oxo-6-deoxy-D-glucose  (cytosol)
   Genes: NODE_2_length_567955_cov_523.335866_251146_252171

dTDP-D-ravidosamine and dTDP-4-acetyl-D-ravidosamine biosynthesis
1. dTTP:alpha-D-glucose-1-phosphate thymidylyltransferase (rxn01675_c0), EC 2.7.7.24
   Glucose-1-phosphate + TTP <=> PPi + dTDPglucose  (cytosol)
   Genes: NODE_2_length_567955_cov_523.335866_250201_251061
2. dTDPglucose 4,6-hydro-lyase (rxn01997_c0), EC 4.2.1.46
   dTDPglucose => H2O + dTDP-4-oxo-6-deoxy-D-glucose  (cytosol)
   Genes: NODE_2_length_567955_cov_523.335866_251146_252171

dTDP-L-daunosamine biosynthesis
1. dTTP:alpha-D-glucose-1-phosphate thymidylyltransferase (rxn01675_c0), EC 2.7.7.24
   Glucose-1-phosphate + TTP <=> PPi + dTDPglucose  (cytosol)
   Genes: NODE_2_length_567955_cov_523.335866_250201_251061
2. dTDPglucose 4,6-hydro-lyase (rxn01997_c0), EC 4.2.1.46
   dTDPglucose => H2O + dTDP-4-oxo-6-deoxy-D-glucose  (cytosol)
   Genes: NODE_2_length_567955_cov_523.335866_251146_252171

D-xylose degradation III
1. D-Xylonate hydro-lyase (rxn01753_c0), EC 4.2.1.82
   D-Xylonate => H2O + 2-Dehydro-3-deoxy-D-xylonate  (cytosol)
   Genes: NODE_3_length_287758_cov_510.490171_247814_246144

D-xylose degradation IV
1. D-Xylonate hydro-lyase (rxn01753_c0), EC 4.2.1.82
   D-Xylonate => H2O + 2-Dehydro-3-deoxy-D-xylonate  (cytosol)
   Genes: NODE_3_length_287758_cov_510.490171_247814_246144

D-xylose degradation V
1. D-Xylonate hydro-lyase (rxn01753_c0), EC 4.2.1.82
   D-Xylonate => H2O + 2-Dehydro-3-deoxy-D-xylonate  (cytosol)
   Genes: NODE_3_length_287758_cov_510.490171_247814_246144

sphingosine and sphingosine-1-phosphate metabolism
1. hexadecanal:NADP+ delta2-oxidoreductase (rxn01782_c0), EC 1.3.1.27
   H+ + NADPH + 2-trans-Hexadecenal => NADP + Hexadecanal  (cytosol)
   Genes: NODE_1_length_816679_cov_539.332728_736952_738427 or NODE_1_length_816679_cov_539.332728_187978_186515 or NODE_2_length_567955_cov_523.335866_176039_174897 or NODE_3_length_287758_cov_510.490171_97969_99081 or NODE_3_length_287758_cov_510.490171_126050_127195

L-arabinose degradation III
1. L-Arabinonate hydro-lyase (rxn01828_c0), EC 4.2.1.25
   L-Arabinonate => H2O + 2-Dehydro-3-deoxy-L-pentonate  (cytosol)
   Genes: NODE_3_length_287758_cov_510.490171_247829_246117

L-arabinose degradation IV
1. L-Arabinonate hydro-lyase (rxn01828_c0), EC 4.2.1.25
   L-Arabinonate => H2O + 2-Dehydro-3-deoxy-L-pentonate  (cytosol)
   Genes: NODE_3_length_287758_cov_510.490171_247829_246117

phenylacetate degradation I (aerobic)
1. Phenylacetate:CoA ligase (rxn01842_c0), EC 6.2.1.30, 6.2.1.21
   ATP + CoA + PACT => 2 H+ + AMP + PPi + Phenylacetyl-CoA  (cytosol)
   Genes: NODE_1_length_816679_cov_539.332728_477311_476196 or NODE_2_length_567955_cov_523.335866_12241_13521 or NODE_3_length_287758_cov_510.490171_153863_155137 or NODE_3_length_287758_cov_510.490171_160417_161697

phenylacetate degradation II (anaerobic)
1. Phenylacetate:CoA ligase (rxn01842_c0), EC 6.2.1.30, 6.2.1.21
   ATP + CoA + PACT => 2 H+ + AMP + PPi + Phenylacetyl-CoA  (cytosol)
   Genes: NODE_1_length_816679_cov_539.332728_477311_476196 or NODE_2_length_567955_cov_523.335866_12241_13521 or NODE_3_length_287758_cov_510.490171_153863_155137 or NODE_3_length_287758_cov_510.490171_160417_161697

penicillin G and penicillin V biosynthesis
1. Phenylacetate:CoA ligase (rxn01842_c0), EC 6.2.1.30, 6.2.1.21
   ATP + CoA + PACT => 2 H+ + AMP + PPi + Phenylacetyl-CoA  (cytosol)
   Genes: NODE_1_length_816679_cov_539.332728_477311_476196 or NODE_2_length_567955_cov_523.335866_12241_13521 or NODE_3_length_287758_cov_510.490171_153863_155137 or NODE_3_length_287758_cov_510.490171_160417_161697

alpha-dystroglycan glycosylation
1. CTP:D-ribitol-5-phosphate cytidylyltransferase (rxn02089_c0), EC 2.7.7.40
   CTP + Ribitol 5-phosphate <=> H+ + PPi + CDP-ribitol  (cytosol)
   Genes: NODE_2_length_567955_cov_523.335866_237179_237883

creatinine degradation II
1. Creatinine iminohydrolase (rxn02090_c0), EC 3.5.4.21
   H+ + H2O + Creatinine => NH3 + N-Methylhydantoin  (cytosol)
   Genes: NODE_1_length_816679_cov_539.332728_688365_689489
2. N-Methylimidazolidine-2,4-dione amidohydrolase (ATP-hydrolysing) (rxn02281_c0), EC 3.5.2.14
   2 H2O + ATP + N-Methylhydantoin => 2 H+ + ADP + Phosphate + N-Carbamoylsarcosine  (cytosol)
   Genes: (NODE_1_length_816679_cov_539.332728_53847_52288 or NODE_1_length_816679_cov_539.332728_683162_684712) and (NODE_1_length_816679_cov_539.332728_682078_683073 or NODE_1_length_816679_cov_539.332728_54877_53873 or NODE_1_length_816679_cov_539.332728_56110_55031)

D-galactonate degradation
1. D-Galactonate hydro-lyase (rxn02173_c0), EC 4.2.1.140, 4.2.1.6
   D-Galactonate => H2O + 2-Dehydro-3-deoxy-D-galactonate  (cytosol)
   Genes: NODE_3_length_287758_cov_510.490171_247829_246117

nicotinate degradation III
1. (2R,3S)-2,3-dimethylmalate hydro-lyase (dimethylmaleate-forming) (rxn02202_c0), EC 4.2.1.85
   2,3-Dimethylmalate <=> H2O + Dimethylmaleic acid  (cytosol)
   Genes: NODE_1_length_816679_cov_539.332728_88366_87116 and NODE_1_length_816679_cov_539.332728_87095_86628

3-dehydroquinate biosynthesis I
1. 2-Dehydro-3-deoxy-D-arabino-heptonate 7-phosphate phosphate-lyase (cyclyzing) (rxn02212_c0), EC 4.2.3.4, 4.6.1.3
   DAHP => Phosphate + 5-Dehydroquinate  (cytosol)
   Genes: NODE_2_length_567955_cov_523.335866_86831_87862

thiamine diphosphate biosynthesis II (Bacillus)
1. 2-methyl-4-amino-5-hydroxymethylpyrimidine-diphosphate:4-methyl-5-(2-phosphoethyl)-thiazole 2-methyl-4-aminopyridine-5-methenyltransferase (rxn02305_c0), EC 2.5.1.3
   4-Methyl-5--2-phosphoethyl-thiazole + 4-Amino-2-methyl-5-diphosphomethylpyrimidine => PPi + Thiamine phosphate  (cytosol)
   Genes: NODE_4_length_266613_cov_517.360375_247326_248774
2. thiamine-phosphate diphosphorylase (rxn23042_c0), EC 2.5.1.3
   H+ + 4-Amino-2-methyl-5-diphosphomethylpyrimidine + 2-(2-Carboxy-4-methylthiazol-5-yl)ethyl phosphate => CO2 + PPi + Thiamine phosphate  (cytosol)
   Genes: NODE_4_length_266613_cov_517.360375_247326_248774

thiamine diphosphate biosynthesis I (E. coli)
1. 2-methyl-4-amino-5-hydroxymethylpyrimidine-diphosphate:4-methyl-5-(2-phosphoethyl)-thiazole 2-methyl-4-aminopyridine-5-methenyltransferase (rxn02305_c0), EC 2.5.1.3
   4-Methyl-5--2-phosphoethyl-thiazole + 4-Amino-2-methyl-5-diphosphomethylpyrimidine => PPi + Thiamine phosphate  (cytosol)
   Genes: NODE_4_length_266613_cov_517.360375_247326_248774
2. thiamine-phosphate diphosphorylase (rxn23042_c0), EC 2.5.1.3
   H+ + 4-Amino-2-methyl-5-diphosphomethylpyrimidine + 2-(2-Carboxy-4-methylthiazol-5-yl)ethyl phosphate => CO2 + PPi + Thiamine phosphate  (cytosol)
   Genes: NODE_4_length_266613_cov_517.360375_247326_248774

thiamine diphosphate biosynthesis III (Staphylococcus)
1. 2-methyl-4-amino-5-hydroxymethylpyrimidine-diphosphate:4-methyl-5-(2-phosphoethyl)-thiazole 2-methyl-4-aminopyridine-5-methenyltransferase (rxn02305_c0), EC 2.5.1.3
   4-Methyl-5--2-phosphoethyl-thiazole + 4-Amino-2-methyl-5-diphosphomethylpyrimidine => PPi + Thiamine phosphate  (cytosol)
   Genes: NODE_4_length_266613_cov_517.360375_247326_248774
2. thiamine-phosphate diphosphorylase (rxn23042_c0), EC 2.5.1.3
   H+ + 4-Amino-2-methyl-5-diphosphomethylpyrimidine + 2-(2-Carboxy-4-methylthiazol-5-yl)ethyl phosphate => CO2 + PPi + Thiamine phosphate  (cytosol)
   Genes: NODE_4_length_266613_cov_517.360375_247326_248774

thiamine diphosphate biosynthesis IV (eukaryotes)
1. 2-methyl-4-amino-5-hydroxymethylpyrimidine-diphosphate:4-methyl-5-(2-phosphoethyl)-thiazole 2-methyl-4-aminopyridine-5-methenyltransferase (rxn02305_c0), EC 2.5.1.3
   4-Methyl-5--2-phosphoethyl-thiazole + 4-Amino-2-methyl-5-diphosphomethylpyrimidine => PPi + Thiamine phosphate  (cytosol)
   Genes: NODE_4_length_266613_cov_517.360375_247326_248774
2. thiamine-phosphate diphosphorylase (rxn23042_c0), EC 2.5.1.3
   H+ + 4-Amino-2-methyl-5-diphosphomethylpyrimidine + 2-(2-Carboxy-4-methylthiazol-5-yl)ethyl phosphate => CO2 + PPi + Thiamine phosphate  (cytosol)
   Genes: NODE_4_length_266613_cov_517.360375_247326_248774

coenzyme A biosynthesis II (eukaryotic)
1. N-[(R)-4'-Phosphopantothenoyl]-L-cysteine carboxy-lyase (rxn02341_c0), EC 4.1.1.36
   H+ + (R)-4'-Phosphopantothenoyl-L-cysteine => CO2 + Phosphopantetheine  (cytosol)
   Genes: NODE_3_length_287758_cov_510.490171_139812_140969

hydroxymethylpyrimidine salvage
1. ATP:4-amino-5-hydroxymethyl-2-methylpyrimidine 5-phosphotransferase (rxn02484_c0), EC 2.7.1.49
   ATP + Toxopyrimidine => H+ + ADP + 4-Amino-5-phosphomethyl-2-methylpyrimidine  (cytosol)
   Genes: NODE_4_length_266613_cov_517.360375_247326_248774
2. ATP:4-amino-2-methyl-5-phosphomethylpyrimidine phosphotransferase (rxn03108_c0), EC 2.7.4.7
   H+ + ATP + 4-Amino-5-phosphomethyl-2-methylpyrimidine <=> ADP + 4-Amino-2-methyl-5-diphosphomethylpyrimidine  (cytosol)
   Genes: NODE_4_length_266613_cov_517.360375_247326_248774

2,5-xylenol and 3,5-xylenol degradation
1. (R)-2-Methylmalate hydro-lyase (rxn02749_c0), EC 4.2.1.35
   D-Citramalate <=> H2O + Citraconate  (cytosol)
   Genes: NODE_1_length_816679_cov_539.332728_88366_87116

L-threonine degradation I
1. ATP:branched-chain-fatty-acid 1-phosphotransferase (rxn02812_c0), EC 2.7.2.7, 2.7.2.1, 2.7.2.15, 2.7.2.14
   H+ + ATP + Isobutyrate <=> ADP + 2-Methylpropionyl phosphate  (cytosol)
   Genes: NODE_1_length_816679_cov_539.332728_488310_487102 or NODE_3_length_287758_cov_510.490171_53931_55130

(S)-propane-1,2-diol degradation
1. ATP:branched-chain-fatty-acid 1-phosphotransferase (rxn02812_c0), EC 2.7.2.7, 2.7.2.1, 2.7.2.15, 2.7.2.14
   H+ + ATP + Isobutyrate <=> ADP + 2-Methylpropionyl phosphate  (cytosol)
   Genes: NODE_1_length_816679_cov_539.332728_488310_487102 or NODE_3_length_287758_cov_510.490171_53931_55130

L-arginine degradation II (AST pathway)
1. N2-succinyl-L-ornithine:2-oxoglutarate 5-aminotransferase (rxn02944_c0), EC 2.6.1.81
   2-Oxoglutarate + N2-Succinyl-L-ornithine <=> L-Glutamate + N-Succinyl-L-glutamate 5-semialdehyde  (cytosol)
   Genes: NODE_1_length_816679_cov_539.332728_13682_12414

S-methyl-5-thio-alpha-D-ribose 1-phosphate degradation I
1. 5-Methylthio-5-deoxy-D-ribose-1-phosphate ketol-isomerase (rxn03057_c0), EC 5.3.1.23
   methylthioribose-1-phosphate <=> methylthioribulose-1-phosphate  (cytosol)
   Genes: NODE_5_length_122310_cov_510.707076_37192_36215
2. 5-deoxyribose-1-phosphate isomerase (rxn39251_c0), EC 5.3.1.23
   5-Deoxyribose-1-phosphate <=> 5-deoxy-D-ribulose-1-phosphate-c0  (cytosol)
   Genes: NODE_5_length_122310_cov_510.707076_37192_36215

5'-deoxyadenosine degradation I
1. 5-Methylthio-5-deoxy-D-ribose-1-phosphate ketol-isomerase (rxn03057_c0), EC 5.3.1.23
   methylthioribose-1-phosphate <=> methylthioribulose-1-phosphate  (cytosol)
   Genes: NODE_5_length_122310_cov_510.707076_37192_36215
2. 5-deoxyribose-1-phosphate isomerase (rxn39251_c0), EC 5.3.1.23
   5-Deoxyribose-1-phosphate <=> 5-deoxy-D-ribulose-1-phosphate-c0  (cytosol)
   Genes: NODE_5_length_122310_cov_510.707076_37192_36215